A KEGG organism pathway
Organism: Kaistella jeonii (Prokaryotes > Bacteria > Bacteroidota > Kaistella) (part 1 of 6)
Genes are placed on KEGG's reference pathway by orthology. The organism may not use every step.

Reaction sequence 1
1. Acetyl-[acyl-carrier protein] + Malonyl-[acyl-carrier protein] <=> Acetoacetyl-[acp]. Acetyl-[acyl-carrier protein] + Malonyl-[acyl-carrier protein] <=> Acetoacetyl-[acp] + CO2 + Acyl-carrier protein (R04355, EC 2.3.1.179, 2.3.1.41). Catalysed by 3-oxoacyl-[acyl-carrier-protein] synthase I: fabB (NCTC13459_00414); 3-oxoacyl-[acyl-carrier-protein] synthase II: fabF (NCTC13459_02478).
2. Acetoacetyl-[acp] <=> (3R)-3-Hydroxybutanoyl-[acyl-carrier protein]. (3R)-3-Hydroxybutanoyl-[acyl-carrier protein] + NADP+ <=> Acetoacetyl-[acp] + NADPH + H+ (R04533, EC 1.1.1.100). Catalysed by 3-oxoacyl-[acyl-carrier protein] reductase: fabG_2 (NCTC13459_00875), fabG_3 (NCTC13459_01816), fabG_4 (NCTC13459_02064).
3. (3R)-3-Hydroxybutanoyl-[acyl-carrier protein] <=> But-2-enoyl-[acyl-carrier protein]. (3R)-3-Hydroxybutanoyl-[acyl-carrier protein] <=> But-2-enoyl-[acyl-carrier protein] + H2O (R04428, EC 4.2.1.59). Catalysed by 3-hydroxyacyl-[acyl-carrier-protein] dehydratase: fabZ (NCTC13459_00415); UDP-3-O-[3-hydroxymyristoyl] N-acetylglucosamine deacetylase / 3-hydroxyacyl-[acyl-carrier-protein] dehydratase: lpxC (NCTC13459_02749).
4. But-2-enoyl-[acyl-carrier protein] <=> Butyryl-[acp]. Butyryl-[acp] + NAD+ <=> But-2-enoyl-[acyl-carrier protein] + NADH + H+ (R04429, EC 1.3.1.9). Catalysed by enoyl-[acyl-carrier protein] reductase I: fabI (NCTC13459_01892); enoyl-[acyl-carrier protein] reductase II: NCTC13459_02891. Alternatively: Butyryl-[acp] + NADP+ <=> But-2-enoyl-[acyl-carrier protein] + NADPH + H+ (R04430, EC 1.3.1.10, 1.3.1.104). Catalysed by enoyl-[acyl-carrier protein] reductase I: fabI; enoyl-[acyl-carrier protein] reductase III: fabL (NCTC13459_00416).
5. Butyryl-[acp] + Malonyl-[acyl-carrier protein] <=> 3-Oxohexanoyl-[acp]. Butyryl-[acp] + Malonyl-[acyl-carrier protein] <=> 3-Oxohexanoyl-[acp] + CO2 + Acyl-carrier protein (R04952, EC 2.3.1.179, 2.3.1.41). Catalysed by 3-oxoacyl-[acyl-carrier-protein] synthase I: fabB; 3-oxoacyl-[acyl-carrier-protein] synthase II: fabF.
6. 3-Oxohexanoyl-[acp] <=> (3R)-3-Hydroxyhexanoyl-[acyl-carrier protein]. (3R)-3-Hydroxyhexanoyl-[acyl-carrier protein] + NADP+ <=> 3-Oxohexanoyl-[acp] + NADPH + H+ (R04953, EC 1.1.1.100). Catalysed by 3-oxoacyl-[acyl-carrier protein] reductase: fabG_2, fabG_3, fabG_4.
7. (3R)-3-Hydroxyhexanoyl-[acyl-carrier protein] <=> trans-Hex-2-enoyl-[acp]. (3R)-3-Hydroxyhexanoyl-[acyl-carrier protein] <=> trans-Hex-2-enoyl-[acp] + H2O (R04954, EC 4.2.1.59). Catalysed by 3-hydroxyacyl-[acyl-carrier-protein] dehydratase: fabZ; UDP-3-O-[3-hydroxymyristoyl] N-acetylglucosamine deacetylase / 3-hydroxyacyl-[acyl-carrier-protein] dehydratase: lpxC.
8. trans-Hex-2-enoyl-[acp] <=> Hexanoyl-[acp]. Hexanoyl-[acp] + NAD+ <=> trans-Hex-2-enoyl-[acp] + NADH + H+ (R04955, EC 1.3.1.9). Catalysed by enoyl-[acyl-carrier protein] reductase I: fabI; enoyl-[acyl-carrier protein] reductase II: NCTC13459_02891. Alternatively: Hexanoyl-[acp] + NADP+ <=> trans-Hex-2-enoyl-[acp] + NADPH + H+ (R04956, EC 1.3.1.10, 1.3.1.104). Catalysed by enoyl-[acyl-carrier protein] reductase I: fabI; enoyl-[acyl-carrier protein] reductase III: fabL.
9. Hexanoyl-[acp] + Malonyl-[acyl-carrier protein] <=> 3-Oxooctanoyl-[acp]. Hexanoyl-[acp] + Malonyl-[acyl-carrier protein] <=> 3-Oxooctanoyl-[acp] + CO2 + Acyl-carrier protein (R04957, EC 2.3.1.179, 2.3.1.41). Catalysed by 3-oxoacyl-[acyl-carrier-protein] synthase I: fabB; 3-oxoacyl-[acyl-carrier-protein] synthase II: fabF.
10. 3-Oxooctanoyl-[acp] <=> (3R)-3-Hydroxyoctanoyl-[acyl-carrier protein]. (3R)-3-Hydroxyoctanoyl-[acyl-carrier protein] + NADP+ <=> 3-Oxooctanoyl-[acp] + NADPH + H+ (R04536, EC 1.1.1.100). Catalysed by 3-oxoacyl-[acyl-carrier protein] reductase: fabG_2, fabG_3, fabG_4.
11. (3R)-3-Hydroxyoctanoyl-[acyl-carrier protein] <=> trans-Oct-2-enoyl-[acp]. (3R)-3-Hydroxyoctanoyl-[acyl-carrier protein] <=> trans-Oct-2-enoyl-[acp] + H2O (R04537, EC 4.2.1.59). Catalysed by 3-hydroxyacyl-[acyl-carrier-protein] dehydratase: fabZ; UDP-3-O-[3-hydroxymyristoyl] N-acetylglucosamine deacetylase / 3-hydroxyacyl-[acyl-carrier-protein] dehydratase: lpxC.
12. trans-Oct-2-enoyl-[acp] <=> Octanoyl-[acp]. Octanoyl-[acp] + NAD+ <=> trans-Oct-2-enoyl-[acp] + NADH + H+ (R04958, EC 1.3.1.9). Catalysed by enoyl-[acyl-carrier protein] reductase I: fabI; enoyl-[acyl-carrier protein] reductase II: NCTC13459_02891. Alternatively: Octanoyl-[acp] + NADP+ <=> trans-Oct-2-enoyl-[acp] + NADPH + H+ (R04959, EC 1.3.1.10, 1.3.1.104). Catalysed by enoyl-[acyl-carrier protein] reductase I: fabI; enoyl-[acyl-carrier protein] reductase III: fabL.
13. Octanoyl-[acp] + Malonyl-[acyl-carrier protein] <=> 3-Oxodecanoyl-[acp]. Octanoyl-[acp] + Malonyl-[acyl-carrier protein] <=> 3-Oxodecanoyl-[acp] + CO2 + Acyl-carrier protein (R04960, EC 2.3.1.179, 2.3.1.41). Catalysed by 3-oxoacyl-[acyl-carrier-protein] synthase I: fabB; 3-oxoacyl-[acyl-carrier-protein] synthase II: fabF.
14. 3-Oxodecanoyl-[acp] <=> (3R)-3-Hydroxydecanoyl-[acyl-carrier protein]. (3R)-3-Hydroxydecanoyl-[acyl-carrier protein] + NADP+ <=> 3-Oxodecanoyl-[acp] + NADPH (R04534, EC 1.1.1.100). Catalysed by 3-oxoacyl-[acyl-carrier protein] reductase: fabG_2, fabG_3, fabG_4.
15. (3R)-3-Hydroxydecanoyl-[acyl-carrier protein] <=> trans-Dec-2-enoyl-[acp]. (3R)-3-Hydroxydecanoyl-[acyl-carrier protein] <=> trans-Dec-2-enoyl-[acp] + H2O (R04535, EC 4.2.1.59). Catalysed by 3-hydroxyacyl-[acyl-carrier-protein] dehydratase: fabZ; UDP-3-O-[3-hydroxymyristoyl] N-acetylglucosamine deacetylase / 3-hydroxyacyl-[acyl-carrier-protein] dehydratase: lpxC.
16. trans-Dec-2-enoyl-[acp] <=> Decanoyl-[acp]. Decanoyl-[acp] + NAD+ <=> trans-Dec-2-enoyl-[acp] + NADH + H+ (R04961, EC 1.3.1.9). Catalysed by enoyl-[acyl-carrier protein] reductase I: fabI; enoyl-[acyl-carrier protein] reductase II: NCTC13459_02891. Alternatively: Decanoyl-[acp] + NADP+ <=> trans-Dec-2-enoyl-[acp] + NADPH + H+ (R04962, EC 1.3.1.10, 1.3.1.104). Catalysed by enoyl-[acyl-carrier protein] reductase I: fabI; enoyl-[acyl-carrier protein] reductase III: fabL.
17. Decanoyl-[acp] + Malonyl-[acyl-carrier protein] <=> 3-Oxododecanoyl-[acp]. Decanoyl-[acp] + Malonyl-[acyl-carrier protein] <=> 3-Oxododecanoyl-[acp] + CO2 + Acyl-carrier protein (R04963, EC 2.3.1.179, 2.3.1.41). Catalysed by 3-oxoacyl-[acyl-carrier-protein] synthase I: fabB; 3-oxoacyl-[acyl-carrier-protein] synthase II: fabF.
18. 3-Oxododecanoyl-[acp] <=> (3R)-3-Hydroxydodecanoyl-[acyl-carrier protein]. (3R)-3-Hydroxydodecanoyl-[acyl-carrier protein] + NADP+ <=> 3-Oxododecanoyl-[acp] + NADPH + H+ (R04964, EC 1.1.1.100). Catalysed by 3-oxoacyl-[acyl-carrier protein] reductase: fabG_2, fabG_3, fabG_4.
19. (3R)-3-Hydroxydodecanoyl-[acyl-carrier protein] <=> trans-Dodec-2-enoyl-[acp]. (3R)-3-Hydroxydodecanoyl-[acyl-carrier protein] <=> trans-Dodec-2-enoyl-[acp] + H2O (R04965, EC 4.2.1.59). Catalysed by 3-hydroxyacyl-[acyl-carrier-protein] dehydratase: fabZ; UDP-3-O-[3-hydroxymyristoyl] N-acetylglucosamine deacetylase / 3-hydroxyacyl-[acyl-carrier-protein] dehydratase: lpxC.
20. trans-Dodec-2-enoyl-[acp] <=> Dodecanoyl-[acyl-carrier protein]. Dodecanoyl-[acyl-carrier protein] + NAD+ <=> trans-Dodec-2-enoyl-[acp] + NADH + H+ (R04724, EC 1.3.1.9). Catalysed by enoyl-[acyl-carrier protein] reductase I: fabI; enoyl-[acyl-carrier protein] reductase II: NCTC13459_02891. Alternatively: Dodecanoyl-[acyl-carrier protein] + NADP+ <=> trans-Dodec-2-enoyl-[acp] + NADPH + H+ (R04725, EC 1.3.1.10, 1.3.1.104). Catalysed by enoyl-[acyl-carrier protein] reductase I: fabI; enoyl-[acyl-carrier protein] reductase III: fabL.
21. Dodecanoyl-[acyl-carrier protein] + Malonyl-[acyl-carrier protein] <=> 3-Oxotetradecanoyl-[acp]. Dodecanoyl-[acyl-carrier protein] + Malonyl-[acyl-carrier protein] <=> 3-Oxotetradecanoyl-[acp] + CO2 + Acyl-carrier protein (R04726, EC 2.3.1.179, 2.3.1.41). Catalysed by 3-oxoacyl-[acyl-carrier-protein] synthase I: fabB; 3-oxoacyl-[acyl-carrier-protein] synthase II: fabF.
22. 3-Oxotetradecanoyl-[acp] <=> (3R)-3-Hydroxytetradecanoyl-[acyl-carrier protein]. (3R)-3-Hydroxytetradecanoyl-[acyl-carrier protein] + NADP+ <=> 3-Oxotetradecanoyl-[acp] + NADPH + H+ (R04566, EC 1.1.1.100). Catalysed by 3-oxoacyl-[acyl-carrier protein] reductase: fabG_2, fabG_3, fabG_4.
23. (3R)-3-Hydroxytetradecanoyl-[acyl-carrier protein] <=> trans-Tetradec-2-enoyl-[acp]. (3R)-3-Hydroxytetradecanoyl-[acyl-carrier protein] <=> trans-Tetradec-2-enoyl-[acp] + H2O (R04568, EC 4.2.1.59). Catalysed by 3-hydroxyacyl-[acyl-carrier-protein] dehydratase: fabZ; UDP-3-O-[3-hydroxymyristoyl] N-acetylglucosamine deacetylase / 3-hydroxyacyl-[acyl-carrier-protein] dehydratase: lpxC.
24. trans-Tetradec-2-enoyl-[acp] <=> Tetradecanoyl-[acp]. Tetradecanoyl-[acp] + NAD+ <=> trans-Tetradec-2-enoyl-[acp] + NADH + H+ (R04966, EC 1.3.1.9). Catalysed by enoyl-[acyl-carrier protein] reductase I: fabI; enoyl-[acyl-carrier protein] reductase II: NCTC13459_02891. Alternatively: Tetradecanoyl-[acp] + NADP+ <=> trans-Tetradec-2-enoyl-[acp] + NADPH + H+ (R04967, EC 1.3.1.10, 1.3.1.104). Catalysed by enoyl-[acyl-carrier protein] reductase I: fabI; enoyl-[acyl-carrier protein] reductase III: fabL.
25. Tetradecanoyl-[acp] + Malonyl-[acyl-carrier protein] <=> 3-Oxohexadecanoyl-[acp]. Tetradecanoyl-[acp] + Malonyl-[acyl-carrier protein] <=> 3-Oxohexadecanoyl-[acp] + CO2 + Acyl-carrier protein (R04968, EC 2.3.1.179, 2.3.1.41). Catalysed by 3-oxoacyl-[acyl-carrier-protein] synthase I: fabB; 3-oxoacyl-[acyl-carrier-protein] synthase II: fabF.
26. 3-Oxohexadecanoyl-[acp] <=> (3R)-3-Hydroxypalmitoyl-[acyl-carrier protein]. (3R)-3-Hydroxypalmitoyl-[acyl-carrier protein] + NADP+ <=> 3-Oxohexadecanoyl-[acp] + NADPH + H+ (R04543, EC 1.1.1.100). Catalysed by 3-oxoacyl-[acyl-carrier protein] reductase: fabG_2, fabG_3, fabG_4.
27. (3R)-3-Hydroxypalmitoyl-[acyl-carrier protein] <=> trans-Hexadec-2-enoyl-[acp]. (3R)-3-Hydroxypalmitoyl-[acyl-carrier protein] <=> trans-Hexadec-2-enoyl-[acp] + H2O (R04544, EC 4.2.1.59). Catalysed by 3-hydroxyacyl-[acyl-carrier-protein] dehydratase: fabZ; UDP-3-O-[3-hydroxymyristoyl] N-acetylglucosamine deacetylase / 3-hydroxyacyl-[acyl-carrier-protein] dehydratase: lpxC.
28. trans-Hexadec-2-enoyl-[acp] <=> Hexadecanoyl-[acp]. Hexadecanoyl-[acp] + NAD+ <=> trans-Hexadec-2-enoyl-[acp] + NADH + H+ (R04969, EC 1.3.1.9). Catalysed by enoyl-[acyl-carrier protein] reductase I: fabI; enoyl-[acyl-carrier protein] reductase II: NCTC13459_02891. Alternatively: Hexadecanoyl-[acp] + NADP+ <=> trans-Hexadec-2-enoyl-[acp] + NADPH + H+ (R04970, EC 1.3.1.10, 1.3.1.104). Catalysed by enoyl-[acyl-carrier protein] reductase I: fabI; enoyl-[acyl-carrier protein] reductase III: fabL.

Reaction sequence 2
1. Acetyl-CoA + Oxaloacetate <=> Citrate. Citrate + CoA <=> Acetyl-CoA + H2O + Oxaloacetate (R00351, EC 2.3.3.1). Catalysed by citrate synthase: gltA2 (NCTC13459_01597).
2. Citrate <=> Isocitrate. Citrate <=> cis-Aconitate + H2O (R01325, EC 4.2.1.3). Catalysed by aconitate hydratase: acn (NCTC13459_02333). Then: Isocitrate <=> cis-Aconitate + H2O (R01900, EC 4.2.1.3). Catalysed by aconitate hydratase: acn. Alternatively: Citrate <=> Isocitrate (R01324, EC 4.2.1.3). Catalysed by aconitate hydratase: acn.
3. Isocitrate <=> 2-Oxoglutarate. Isocitrate + NADP+ <=> Oxalosuccinate + NADPH + H+ (R01899, EC 1.1.1.42). Catalysed by isocitrate dehydrogenase: icd_1 (NCTC13459_00384), icd_2 (NCTC13459_02606). Then: Oxalosuccinate <=> 2-Oxoglutarate + CO2 (R00268, EC 1.1.1.42). Catalysed by isocitrate dehydrogenase: icd_1, icd_2. Alternatively: Isocitrate + NADP+ <=> 2-Oxoglutarate + CO2 + NADPH + H+ (R00267, EC 1.1.1.42). Catalysed by isocitrate dehydrogenase: icd_1, icd_2.
4. 2-Oxoglutarate + Enzyme N6-(lipoyl)lysine => [Dihydrolipoyllysine-residue succinyltransferase] S-succinyldihydrolipoyllysine. 2-Oxoglutarate + Thiamin diphosphate <=> 3-Carboxy-1-hydroxypropyl-ThPP + CO2 (R00621, EC 1.2.4.2). Catalysed by 2-oxoglutarate dehydrogenase E1 component: sucA (NCTC13459_00151). Then: 3-Carboxy-1-hydroxypropyl-ThPP + Enzyme N6-(lipoyl)lysine <=> [Dihydrolipoyllysine-residue succinyltransferase] S-succinyldihydrolipoyllysine + Thiamin diphosphate (R03316, EC 1.2.4.2). Catalysed by 2-oxoglutarate dehydrogenase E1 component: sucA. Alternatively: 2-Oxoglutarate + Enzyme N6-(lipoyl)lysine <=> [Dihydrolipoyllysine-residue succinyltransferase] S-succinyldihydrolipoyllysine + CO2 (R01700, EC 1.2.4.2). Catalysed by 2-oxoglutarate dehydrogenase E1 component: sucA.
5. [Dihydrolipoyllysine-residue succinyltransferase] S-succinyldihydrolipoyllysine => Succinyl-CoA + Enzyme N6-(dihydrolipoyl)lysine. Succinyl-CoA + Enzyme N6-(dihydrolipoyl)lysine <=> CoA + [Dihydrolipoyllysine-residue succinyltransferase] S-succinyldihydrolipoyllysine (R02570, EC 2.3.1.61). Catalysed by 2-oxoglutarate dehydrogenase E2 component (dihydrolipoamide succinyltransferase): sucB (NCTC13459_00153), pdhC_2 (NCTC13459_00846).
6. Enzyme N6-(dihydrolipoyl)lysine <=> Enzyme N6-(lipoyl)lysine. Enzyme N6-(dihydrolipoyl)lysine + NAD+ <=> Enzyme N6-(lipoyl)lysine + NADH + H+ (R07618, EC 1.8.1.4). Catalysed by dihydrolipoyl dehydrogenase: lpd (NCTC13459_00459), NCTC13459_00971.
7. Succinyl-CoA <=> Succinate. ATP + Succinate + CoA <=> ADP + Orthophosphate + Succinyl-CoA (R00405, EC 6.2.1.5). Catalysed by succinyl-CoA synthetase alpha subunit: sucD (NCTC13459_02753); succinyl-CoA synthetase beta subunit: sucC (NCTC13459_02510).
8. Succinate <=> Fumarate. Quinone + Succinate <=> Hydroquinone + Fumarate (R02164, EC 1.3.5.1). Catalysed by succinate dehydrogenase flavoprotein subunit: frdA (NCTC13459_01578); succinate dehydrogenase iron-sulfur subunit: frdB (NCTC13459_01577); succinate dehydrogenase cytochrome b subunit: NCTC13459_01579.
9. Fumarate <=> (S)-Malate. (S)-Malate <=> Fumarate + H2O (R01082, EC 4.2.1.2). Catalysed by fumarate hydratase, class II: fumC (NCTC13459_02222).
10. (S)-Malate <=> Oxaloacetate. (S)-Malate + NAD+ <=> Oxaloacetate + NADH + H+ (R00342, EC 1.1.1.37). Catalysed by malate dehydrogenase: mdh (NCTC13459_01374). Alternatively: (S)-Malate + Quinone <=> Oxaloacetate + Hydroquinone (R00361, EC 1.1.5.4). Catalysed by malate dehydrogenase (quinone): mqo (NCTC13459_01031).

Reaction sequence 3
1. beta-D-Glucose 6-phosphate <=> D-Glucono-1,5-lactone 6-phosphate. beta-D-Glucose 6-phosphate + NADP+ <=> D-Glucono-1,5-lactone 6-phosphate + NADPH + H+ (R02736, EC 1.1.1.363, 1.1.1.49). Catalysed by glucose-6-phosphate 1-dehydrogenase: zwf (NCTC13459_02959). Alternatively: beta-D-Glucose 6-phosphate + NAD+ <=> D-Glucono-1,5-lactone 6-phosphate + NADH + H+ (R10907, EC 1.1.1.363). Catalysed by glucose-6-phosphate 1-dehydrogenase: zwf.
2. D-Glucono-1,5-lactone 6-phosphate <=> 6-Phospho-D-gluconate. D-Glucono-1,5-lactone 6-phosphate + H2O <=> 6-Phospho-D-gluconate (R02035, EC 3.1.1.31). Catalysed by 6-phosphogluconolactonase: pgl (NCTC13459_02960).
3. 6-Phospho-D-gluconate <=> D-Ribulose 5-phosphate. 6-Phospho-D-gluconate + NADP+ <=> D-Ribulose 5-phosphate + CO2 + NADPH + H+ (R01528, EC 1.1.1.44). Catalysed by 6-phosphogluconate dehydrogenase: yqjI (NCTC13459_02958). Alternatively: 6-Phospho-D-gluconate + NAD+ <=> D-Ribulose 5-phosphate + CO2 + NADH + H+ (R10221, EC 1.1.1.343). Catalysed by 6-phosphogluconate dehydrogenase: yqjI.
4. D-Ribulose 5-phosphate <=> D-Xylulose 5-phosphate (R01529, EC 5.1.3.1). Catalysed by ribulose-phosphate 3-epimerase: rpe (NCTC13459_00625).
5. From the product of step 3: D-Ribulose 5-phosphate <=> D-Ribose 5-phosphate. D-Ribose 5-phosphate <=> D-Ribulose 5-phosphate (R01056, EC 5.3.1.6). Catalysed by ribose 5-phosphate isomerase B: rpiB_1 (NCTC13459_02052), rpiB_2 (NCTC13459_02955).
6. D-Ribose 5-phosphate + D-Xylulose 5-phosphate <=> Sedoheptulose 7-phosphate + D-Glyceraldehyde 3-phosphate. Sedoheptulose 7-phosphate + D-Glyceraldehyde 3-phosphate <=> D-Ribose 5-phosphate + D-Xylulose 5-phosphate (R01641, EC 2.2.1.1). Catalysed by transketolase: tkt_1 (NCTC13459_02954), dxs (NCTC13459_03064), tkt_2 (NCTC13459_03065).
7. Sedoheptulose 7-phosphate + D-Glyceraldehyde 3-phosphate <=> D-Erythrose 4-phosphate + D-Fructose 6-phosphate (R08575, EC 2.2.1.2). Catalysed by transaldolase: tal_1 (NCTC13459_00412), tal_2 (NCTC13459_02956).
8. D-Erythrose 4-phosphate + D-Xylulose 5-phosphate <=> D-Fructose 6-phosphate + D-Glyceraldehyde 3-phosphate. D-Fructose 6-phosphate + D-Glyceraldehyde 3-phosphate <=> D-Erythrose 4-phosphate + D-Xylulose 5-phosphate (R01067, EC 2.2.1.1). Catalysed by transketolase: tkt_1, dxs, tkt_2.
9. D-Fructose 6-phosphate <=> alpha-D-Glucose 6-phosphate. alpha-D-Glucose 6-phosphate <=> D-Fructose 6-phosphate (R13199, EC 5.3.1.9). Catalysed by glucose-6-phosphate isomerase: pgi_1 (NCTC13459_02290), pgi_2 (NCTC13459_02963).
10. alpha-D-Glucose 6-phosphate <=> beta-D-Glucose 6-phosphate (R02739, EC 5.3.1.9). Catalysed by glucose-6-phosphate isomerase: pgi_1, pgi_2.

Reaction sequence 4
1. 5-Phospho-alpha-D-ribose 1-diphosphate + L-Glutamine <=> 5-Phosphoribosylamine. 5-Phosphoribosylamine + Diphosphate + L-Glutamate <=> L-Glutamine + 5-Phospho-alpha-D-ribose 1-diphosphate + H2O (R01072, EC 2.4.2.14). Catalysed by amidophosphoribosyltransferase: purF (NCTC13459_00168).
2. 5-Phosphoribosylamine <=> 5'-Phosphoribosylglycinamide. ATP + 5-Phosphoribosylamine + Glycine <=> ADP + Orthophosphate + 5'-Phosphoribosylglycinamide (R04144, EC 6.3.4.13). Catalysed by phosphoribosylamine---glycine ligase: purD (NCTC13459_00023).
3. 5'-Phosphoribosylglycinamide <=> 5'-Phosphoribosyl-N-formylglycinamide. 10-Formyltetrahydrofolate + 5'-Phosphoribosylglycinamide <=> Tetrahydrofolate + 5'-Phosphoribosyl-N-formylglycinamide (R04325, EC 2.1.2.2). Catalysed by phosphoribosylglycinamide formyltransferase 1: purN (NCTC13459_00021).
4. 5'-Phosphoribosyl-N-formylglycinamide <=> 2-(Formamido)-N1-(5'-phosphoribosyl)acetamidine. ATP + 5'-Phosphoribosyl-N-formylglycinamide + L-Glutamine + H2O <=> ADP + Orthophosphate + 2-(Formamido)-N1-(5'-phosphoribosyl)acetamidine + L-Glutamate (R04463, EC 6.3.5.3). Catalysed by phosphoribosylformylglycinamidine synthase: purL (NCTC13459_00164).
5. 2-(Formamido)-N1-(5'-phosphoribosyl)acetamidine <=> Aminoimidazole ribotide. ATP + 2-(Formamido)-N1-(5'-phosphoribosyl)acetamidine <=> ADP + Orthophosphate + Aminoimidazole ribotide (R04208, EC 6.3.3.1). Catalysed by phosphoribosylformylglycinamidine cyclo-ligase: purM (NCTC13459_00020).
6. Aminoimidazole ribotide <=> 5-Carboxyamino-1-(5-phospho-D-ribosyl)imidazole. ATP + Aminoimidazole ribotide + HCO3- <=> ADP + Orthophosphate + 5-Carboxyamino-1-(5-phospho-D-ribosyl)imidazole (R07404, EC 6.3.4.18). Catalysed by 5-(carboxyamino)imidazole ribonucleotide synthase: purK (NCTC13459_01278).
7. 5-Carboxyamino-1-(5-phospho-D-ribosyl)imidazole <=> 1-(5-Phospho-D-ribosyl)-5-amino-4-imidazolecarboxylate (R07405, EC 5.4.99.18). Catalysed by 5-(carboxyamino)imidazole ribonucleotide mutase: purE (NCTC13459_01273).
8. 1-(5-Phospho-D-ribosyl)-5-amino-4-imidazolecarboxylate <=> 1-(5'-Phosphoribosyl)-5-amino-4-(N-succinocarboxamide)-imidazole. ATP + 1-(5-Phospho-D-ribosyl)-5-amino-4-imidazolecarboxylate + L-Aspartate <=> ADP + Orthophosphate + 1-(5'-Phosphoribosyl)-5-amino-4-(N-succinocarboxamide)-imidazole (R04591, EC 6.3.2.6). Catalysed by phosphoribosylaminoimidazole-succinocarboxamide synthase: purC (NCTC13459_00167).
9. 1-(5'-Phosphoribosyl)-5-amino-4-(N-succinocarboxamide)-imidazole <=> 1-(5'-Phosphoribosyl)-5-amino-4-imidazolecarboxamide. 1-(5'-Phosphoribosyl)-5-amino-4-(N-succinocarboxamide)-imidazole <=> Fumarate + 1-(5'-Phosphoribosyl)-5-amino-4-imidazolecarboxamide (R04559, EC 4.3.2.2). Catalysed by adenylosuccinate lyase: purB (NCTC13459_00163).
10. 1-(5'-Phosphoribosyl)-5-amino-4-imidazolecarboxamide <=> 1-(5'-Phosphoribosyl)-5-formamido-4-imidazolecarboxamide. 10-Formyltetrahydrofolate + 1-(5'-Phosphoribosyl)-5-amino-4-imidazolecarboxamide <=> Tetrahydrofolate + 1-(5'-Phosphoribosyl)-5-formamido-4-imidazolecarboxamide (R04560, EC 2.1.2.3). Catalysed by phosphoribosylaminoimidazolecarboxamide formyltransferase / IMP cyclohydrolase: purH (NCTC13459_00022).
11. 1-(5'-Phosphoribosyl)-5-formamido-4-imidazolecarboxamide <=> IMP. IMP + H2O <=> 1-(5'-Phosphoribosyl)-5-formamido-4-imidazolecarboxamide (R01127, EC 3.5.4.10). Catalysed by phosphoribosylaminoimidazolecarboxamide formyltransferase / IMP cyclohydrolase: purH.

Reaction sequence 5
1. 5-Phospho-alpha-D-ribose 1-diphosphate <=> 1-(5-Phospho-D-ribosyl)-ATP. 1-(5-Phospho-D-ribosyl)-ATP + Diphosphate <=> ATP + 5-Phospho-alpha-D-ribose 1-diphosphate (R01071, EC 2.4.2.17). Catalysed by ATP phosphoribosyltransferase: hisG (NCTC13459_00219).
2. 1-(5-Phospho-D-ribosyl)-ATP <=> Phosphoribosyl-AMP. 1-(5-Phospho-D-ribosyl)-ATP + H2O <=> Phosphoribosyl-AMP + Diphosphate (R04035, EC 3.6.1.31). Catalysed by phosphoribosyl-AMP cyclohydrolase / phosphoribosyl-ATP pyrophosphohydrolase: hisE (NCTC13459_00226).
3. Phosphoribosyl-AMP <=> 5-(5-Phospho-D-ribosylaminoformimino)-1-(5-phosphoribosyl)-imidazole-4-carboxamide. Phosphoribosyl-AMP + H2O <=> 5-(5-Phospho-D-ribosylaminoformimino)-1-(5-phosphoribosyl)-imidazole-4-carboxamide (R04037, EC 3.5.4.19). Catalysed by phosphoribosyl-AMP cyclohydrolase / phosphoribosyl-ATP pyrophosphohydrolase: hisE.
4. 5-(5-Phospho-D-ribosylaminoformimino)-1-(5-phosphoribosyl)-imidazole-4-carboxamide <=> N-(5'-Phospho-D-1'-ribulosylformimino)-5-amino-1-(5''-phospho-D-ribosyl)-4-imidazolecarboxamide (R04640, EC 5.3.1.16). Catalysed by phosphoribosylformimino-5-aminoimidazole carboxamide ribotide isomerase: hisA (NCTC13459_00224).
5. N-(5'-Phospho-D-1'-ribulosylformimino)-5-amino-1-(5''-phospho-D-ribosyl)-4-imidazolecarboxamide <=> D-erythro-1-(Imidazol-4-yl)glycerol 3-phosphate. N-(5'-Phospho-D-1'-ribulosylformimino)-5-amino-1-(5''-phospho-D-ribosyl)-4-imidazolecarboxamide + L-Glutamine <=> D-erythro-1-(Imidazol-4-yl)glycerol 3-phosphate + 1-(5'-Phosphoribosyl)-5-amino-4-imidazolecarboxamide + L-Glutamate (R04558, EC 4.3.2.10). Catalysed by imidazole glycerol-phosphate synthase subunit HisF: hisF_1 (NCTC13459_00225), hisF_2 (NCTC13459_02729); imidazole glycerol-phosphate synthase subunit HisH: hisH2 (NCTC13459_00223).
6. D-erythro-1-(Imidazol-4-yl)glycerol 3-phosphate <=> 3-(Imidazol-4-yl)-2-oxopropyl phosphate. D-erythro-1-(Imidazol-4-yl)glycerol 3-phosphate <=> 3-(Imidazol-4-yl)-2-oxopropyl phosphate + H2O (R03457, EC 4.2.1.19). Catalysed by imidazoleglycerol-phosphate dehydratase / histidinol-phosphatase: hisB (NCTC13459_00222).
7. 3-(Imidazol-4-yl)-2-oxopropyl phosphate <=> L-Histidinol phosphate. L-Histidinol phosphate + 2-Oxoglutarate <=> 3-(Imidazol-4-yl)-2-oxopropyl phosphate + L-Glutamate (R03243, EC 2.6.1.9). Catalysed by histidinol-phosphate aminotransferase: hisC (NCTC13459_00221).
8. L-Histidinol phosphate <=> L-Histidinol. L-Histidinol phosphate + H2O <=> L-Histidinol + Orthophosphate (R03013, EC 3.1.3.15). Catalysed by imidazoleglycerol-phosphate dehydratase / histidinol-phosphatase: hisB.
9. L-Histidinol <=> L-Histidinal. L-Histidinol + NAD+ <=> L-Histidinal + NADH + H+ (R03012, EC 1.1.1.23). Catalysed by histidinol dehydrogenase: hisD (NCTC13459_00220).
10. L-Histidinal <=> L-Histidine. L-Histidinal + H2O + NAD+ <=> L-Histidine + NADH + H+ (R01163, EC 1.1.1.23). Catalysed by histidinol dehydrogenase: hisD.

Reaction sequence 6
1. alpha-D-Glucose <=> alpha-D-Glucose 6-phosphate. ATP + alpha-D-Glucose <=> ADP + alpha-D-Glucose 6-phosphate (R01786, EC 2.7.1.2). Catalysed by glucokinase: glk_1 (NCTC13459_00821), glk_2 (NCTC13459_02964); glucokinase: glcK (NCTC13459_01975).
2. alpha-D-Glucose 6-phosphate <=> D-Fructose 6-phosphate. Reaction R13199 (pgi_1, pgi_2), as in step 9 of reaction sequence 3.
3. D-Fructose 6-phosphate <=> D-Fructose 1,6-bisphosphate. ATP + D-Fructose 6-phosphate <=> ADP + D-Fructose 1,6-bisphosphate (R00756, EC 2.7.1.11). Catalysed by 6-phosphofructokinase 1: pfkA (NCTC13459_01163).
4. D-Fructose 1,6-bisphosphate <=> Glycerone phosphate + D-Glyceraldehyde 3-phosphate (R01068, EC 4.1.2.13). Catalysed by fructose-bisphosphate aldolase, class I: fda (NCTC13459_02948); fructose-bisphosphate aldolase, class II: fbaA (NCTC13459_01958).
5. Glycerone phosphate <=> D-Glyceraldehyde 3-phosphate. D-Glyceraldehyde 3-phosphate <=> Glycerone phosphate (R01015, EC 5.3.1.1). Catalysed by triosephosphate isomerase (TIM): tpiA (NCTC13459_00807).
6. D-Glyceraldehyde 3-phosphate <=> 3-Phospho-D-glyceroyl phosphate. D-Glyceraldehyde 3-phosphate + Orthophosphate + NAD+ <=> 3-Phospho-D-glyceroyl phosphate + NADH + H+ (R01061, EC 1.2.1.12). Catalysed by glyceraldehyde 3-phosphate dehydrogenase (phosphorylating): gapA (NCTC13459_01164).
7. 3-Phospho-D-glyceroyl phosphate <=> 3-Phospho-D-glycerate. ATP + 3-Phospho-D-glycerate <=> ADP + 3-Phospho-D-glyceroyl phosphate (R01512, EC 2.7.2.3). Catalysed by phosphoglycerate kinase: pgk (NCTC13459_02053).
8. 3-Phospho-D-glycerate <=> 2-Phospho-D-glycerate. 2-Phospho-D-glycerate <=> 3-Phospho-D-glycerate (R01518, EC 5.4.2.12). Catalysed by 2,3-bisphosphoglycerate-independent phosphoglycerate mutase: gpmI (NCTC13459_00660).
9. 2-Phospho-D-glycerate <=> Phosphoenolpyruvate. 2-Phospho-D-glycerate <=> Phosphoenolpyruvate + H2O (R00658, EC 4.2.1.11). Catalysed by enolase 1/2/3: eno (NCTC13459_01598).
10. Phosphoenolpyruvate <=> Pyruvate. ATP + Pyruvate <=> ADP + Phosphoenolpyruvate (R00200, EC 2.7.1.40). Catalysed by pyruvate kinase: pyk (NCTC13459_02475).

Reaction sequence 7
1. L-Glutamate <=> L-Glutamyl-tRNA(Glu). tRNA(Glu) + L-Glutamate + ATP <=> L-Glutamyl-tRNA(Glu) + Diphosphate + AMP (R05578, EC 6.1.1.17, 6.1.1.24). Catalysed by glutamyl-tRNA synthetase: gltX (NCTC13459_01475).
2. L-Glutamyl-tRNA(Glu) <=> (S)-4-Amino-5-oxopentanoate. L-Glutamyl-tRNA(Glu) + NADPH + H+ <=> (S)-4-Amino-5-oxopentanoate + tRNA(Glu) + NADP+ (R04109, EC 1.2.1.70). Catalysed by glutamyl-tRNA reductase: hemA (NCTC13459_02116).
3. (S)-4-Amino-5-oxopentanoate <=> 5-Aminolevulinate. 5-Aminolevulinate <=> (S)-4-Amino-5-oxopentanoate (R02272, EC 5.4.3.8). Catalysed by glutamate-1-semialdehyde 2,1-aminomutase: hemL (NCTC13459_01363).
4. 5-Aminolevulinate <=> Porphobilinogen. 2 5-Aminolevulinate <=> Porphobilinogen + 2 H2O (R00036, EC 4.2.1.24). Catalysed by porphobilinogen synthase: hemB (NCTC13459_02806).
5. Porphobilinogen <=> Hydroxymethylbilane. 4 Porphobilinogen + H2O <=> Hydroxymethylbilane + 4 Ammonia (R00084, EC 2.5.1.61). Catalysed by hydroxymethylbilane synthase: hemC (NCTC13459_02117).
6. Hydroxymethylbilane <=> Uroporphyrinogen III. Hydroxymethylbilane <=> Uroporphyrinogen III + H2O (R03165, EC 4.2.1.75). Catalysed by uroporphyrinogen-III synthase: NCTC13459_01916, NCTC13459_02118.
7. Uroporphyrinogen III <=> Coproporphyrinogen III. Uroporphyrinogen III <=> Coproporphyrinogen III + 4 CO2 (R03197, EC 4.1.1.37). Catalysed by uroporphyrinogen decarboxylase: hemE (NCTC13459_02119).
8. Coproporphyrinogen III <=> Protoporphyrinogen IX. Coproporphyrinogen III + 2 S-Adenosyl-L-methionine <=> Protoporphyrinogen IX + 2 CO2 + 2 L-Methionine + 2 5'-Deoxyadenosine (R06895, EC 1.3.98.3). Catalysed by oxygen-independent coproporphyrinogen III oxidase: hemN_1 (NCTC13459_00084).
9. Protoporphyrinogen IX <=> Protoporphyrin. Protoporphyrinogen IX + 3 Acceptor <=> Protoporphyrin + 3 Reduced acceptor (R12605, EC 1.3.99.-). Catalysed by protoporphyrinogen IX oxidase: NCTC13459_00184.
10. Protoporphyrin <=> Heme. Protoporphyrin + Fe2+ <=> Heme + 2 H+ (R00310, EC 4.98.1.1). Catalysed by protoporphyrin/coproporphyrin ferrochelatase: hemH (NCTC13459_02612).

Reaction sequence 8
1. ADP <=> dADP. dADP + Thioredoxin disulfide + H2O <=> Thioredoxin + ADP (R02017, EC 1.17.4.1). Catalysed by ribonucleoside-diphosphate reductase alpha chain: nrdE (NCTC13459_00975), nrdE2 (NCTC13459_02842); ribonucleoside-diphosphate reductase beta chain: nrdB (NCTC13459_02839).
2. dADP <=> dATP. ATP + dADP <=> ADP + dATP (R01137, EC 2.7.4.6). Catalysed by nucleoside-diphosphate kinase: ndk (NCTC13459_00623).
3. New starting compound: GDP <=> dGDP. dGDP + Thioredoxin disulfide + H2O <=> GDP + Thioredoxin (R02019, EC 1.17.4.1). Catalysed by ribonucleoside-diphosphate reductase alpha chain: nrdE, nrdE2; ribonucleoside-diphosphate reductase beta chain: nrdB.
4. dGDP <=> dGTP. ATP + dGDP <=> ADP + dGTP (R01857, EC 2.7.4.6). Catalysed by nucleoside-diphosphate kinase: ndk.
5. New starting compound: CDP <=> dCDP. dCDP + Thioredoxin disulfide + H2O <=> Thioredoxin + CDP (R02024, EC 1.17.4.1). Catalysed by ribonucleoside-diphosphate reductase alpha chain: nrdE, nrdE2; ribonucleoside-diphosphate reductase beta chain: nrdB.
6. dCDP <=> dCTP. ATP + dCDP <=> ADP + dCTP (R02326, EC 2.7.4.6). Catalysed by nucleoside-diphosphate kinase: ndk.
7. New starting compound: UDP <=> dUDP. dUDP + Thioredoxin disulfide + H2O <=> Thioredoxin + UDP (R02018, EC 1.17.4.1). Catalysed by ribonucleoside-diphosphate reductase alpha chain: nrdE, nrdE2; ribonucleoside-diphosphate reductase beta chain: nrdB.
8. dUDP <=> dUTP. ATP + dUDP <=> ADP + dUTP (R02331, EC 2.7.4.6). Catalysed by nucleoside-diphosphate kinase: ndk.

Reaction sequence 9
1. Oxaloacetate <=> Phosphoenolpyruvate. ATP + Oxaloacetate <=> ADP + Phosphoenolpyruvate + CO2 (R00341, EC 4.1.1.49). Catalysed by phosphoenolpyruvate carboxykinase (ATP): pckA (NCTC13459_01789).
2. Phosphoenolpyruvate <=> 2-Phospho-D-glycerate. Reaction R00658 (eno), as in step 9 of reaction sequence 6.
3. 2-Phospho-D-glycerate <=> 3-Phospho-D-glycerate. Reaction R01518 (gpmI), as in step 8 of reaction sequence 6.
4. 3-Phospho-D-glycerate <=> 3-Phospho-D-glyceroyl phosphate. Reaction R01512 (pgk), as in step 7 of reaction sequence 6.
5. 3-Phospho-D-glyceroyl phosphate <=> D-Glyceraldehyde 3-phosphate. Reaction R01061 (gapA), as in step 6 of reaction sequence 6.

This pathway is Metabolic pathways - Kaistella jeonii.
KEGG pathway cjg01100
Class: Pathway map
